Polyprenyl Metabolism in an organism or community that the file does not name
Subsystem of bin_15_operams (gzampieri/coco_paper), a genome-scale metabolic model of an organism or community that the file does not name. It holds 3 reactions and 2 genes.
The model file names no subsystems; reactions are grouped by the subsystem or pathway that their identifiers have in BiGG, VMH, KEGG or MetaCyc, so a group may be only a fragment of its pathway.

1. Decaprenyl synthase, EC 2.5.1.91
   Farnesyl diphosphate + 7 Isopentenyl diphosphate => 7 Diphosphate + All trans Decaprenyl diphosphate  (cytosol)
   Genes: bin_15_operams__4_111

2. Undecaprenyl-diphosphate synthase
   Isopentenyl diphosphate + All trans Decaprenyl diphosphate => Diphosphate + Undecaprenyl diphosphate  (cytosol)
   Genes: bin_15_operams__4_111

3. 2C-methyl-D-erythritol 2,4 cyclodiphosphate dehydratase
   2-C-methyl-D-erythritol 2,4-cyclodiphosphate + H+ => 1-hydroxy-2-methyl-2-(E)-butenyl 4-diphosphate + H2O  (cytosol)
   Genes: bin_15_operams__2_35